GCA_025147485.1 (dienerlab/2026_strain_course): BIFIDOSHUNT2
Organism: an organism or community that the file does not name
71 reactions and 16 genes.

1. ATP:D-glucose 6-phosphotransferase, EC 2.7.1.1, 2.7.1.2
   D-Glucose + ATP -> H+ + ADP + D-glucose-6-phosphate  (cytosol)
   Genes: CP102263_1_436

2. D-glucose-6-phosphate aldose-ketose-isomerase, EC 5.3.1.9
   D-glucose-6-phosphate <-> D-fructose-6-phosphate  (cytosol)
   Genes: CP102263_1_1572 or CP102263_1_3765

3. D-Fructose 6-phosphate:D-glyceraldehyde-3-phosphate glycolaldehyde transferase, EC 2.2.1.1
   D-fructose-6-phosphate + Glyceraldehyde3-phosphate <-> D-Xylulose5-phosphate + D-Erythrose4-phosphate  (cytosol)
   Genes: CP102263_1_2229

4. D-Ribulose-5-phosphate 3-epimerase, EC 5.1.3.1
   D-Ribulose5-phosphate <-> D-Xylulose5-phosphate  (cytosol)
   Genes: CP102263_1_129

5. Sedoheptulose-7-phosphate:D-glyceraldehyde-3-phosphate glycolaldehyde transferase, EC 2.2.1.1
   Glyceraldehyde3-phosphate + Sedoheptulose7-phosphate <-> ribose-5-phosphate + D-Xylulose5-phosphate  (cytosol)
   Genes: CP102263_1_2229

6. D-ribose-5-phosphate aldose-ketose-isomerase, EC 5.3.1.6
   ribose-5-phosphate <-> D-Ribulose5-phosphate  (cytosol)

7. D-ribose-5-phosphate aldose-ketose-isomerase, EC 5.3.1.6
   alpha-D-Ribose 5-phosphate <-> D-Ribulose5-phosphate  (cytosol)

8. sedoheptulose-7-phosphate:D-glyceraldehyde-3-phosphate glycolaldehydetransferase, EC 2.2.1.1
   ribose-5-phosphate + Aminofructose 6-phosphate <-> Sedoheptulose7-phosphate + Iminoerythrose 4-phosphate  (cytosol)
   Genes: CP102263_1_2229

9. sedoheptulose-7-phosphate:D-glyceraldehyde-3-phosphate glyceronetransferase, EC 2.2.1.2
   Glyceraldehyde3-phosphate + Sedoheptulose7-phosphate <-> D-fructose-6-phosphate + D-Erythrose4-phosphate  (cytosol)
   Genes: CP102263_1_2004

10. beta-D-Glucose 6-phosphate ketol-isomerase, EC 5.3.1.9
   beta-D-Glucose 6-phosphate <-> D-fructose-6-phosphate  (cytosol)
   Genes: CP102263_1_1572 or CP102263_1_3765

11. beta-D-Fructose 6-phosphate:D-glyceraldehyde-3-phosphate glycolaldehyde transferase, EC 2.2.1.1
   Glyceraldehyde3-phosphate + 6-O-phosphonato-beta-D-fructofuranose <-> D-Xylulose5-phosphate + D-Erythrose4-phosphate  (cytosol)
   Genes: CP102263_1_2229

12. D-xylulose-5-phosphate:thiamin diphosphate glycolaldehydetransferase, EC 2.2.1.1
   TPP + D-Xylulose5-phosphate <-> Glyceraldehyde3-phosphate + 2-(1,2-Dihydroxyethyl)-TPP  (cytosol)
   Genes: CP102263_1_2229

13. D-Glyceraldehyde-3-phosphate:NAD+ oxidoreductase(phosphorylating), EC 1.2.1.12
   Phosphate + NAD + Glyceraldehyde3-phosphate <-> H+ + NADH + 1,3-Bisphospho-D-glycerate  (cytosol)
   Genes: CP102263_1_1735

14. ATP:3-phospho-D-glycerate 1-phosphotransferase, EC 2.7.2.3
   ATP + 3-Phosphoglycerate <-> ADP + 1,3-Bisphospho-D-glycerate  (cytosol)
   Genes: CP102263_1_1991

15. 3-phospho-D-glycerate 1,2-phosphomutase, EC 5.4.2.11
   H+ + 1,3-Bisphospho-D-glycerate -> DPG  (cytosol)
   Genes: CP102263_1_3184

16. 2,3-bisphospho-D-glycerate 2-phosphohydrolase, EC 5.4.2.11
   H2O + DPG -> 2 H+ + Phosphate + 3-Phosphoglycerate  (cytosol)
   Genes: CP102263_1_3184

17. 2-Phospho-D-glycerate 2,3-phosphomutase, EC 5.4.2.12
   2-Phospho-D-glycerate <-> 3-Phosphoglycerate  (cytosol)
   Genes: CP102263_1_1387 or CP102263_1_3184 or CP102263_1_628

18. Sedoheptulose-7-phosphate:D-glyceraldehyde-3-phosphate glycolaldehyde transferase, EC 2.2.1.1
   Glyceraldehyde3-phosphate + Sedoheptulose7-phosphate <-> D-Xylulose5-phosphate + alpha-D-Ribose 5-phosphate  (cytosol)
   Genes: CP102263_1_2229

19. sedoheptulose-7-phosphate:D-glyceraldehyde-3-phosphate glycolaldehydetransferase, EC 2.2.1.1
   Aminofructose 6-phosphate + alpha-D-Ribose 5-phosphate <-> Sedoheptulose7-phosphate + Iminoerythrose 4-phosphate  (cytosol)
   Genes: CP102263_1_2229

20. D-Sedoheptulose-7-phosphate:thiamin diphosphate glycolaldehydetransferase, EC 2.2.1.1
   TPP + Sedoheptulose7-phosphate <-> ribose-5-phosphate + 2-(1,2-Dihydroxyethyl)-TPP  (cytosol)
   Genes: CP102263_1_2229

21. D-Sedoheptulose-7-phosphate:thiamin diphosphate glycolaldehydetransferase, EC 2.2.1.1
   TPP + Sedoheptulose7-phosphate <-> 2-(1,2-Dihydroxyethyl)-TPP + alpha-D-Ribose 5-phosphate  (cytosol)
   Genes: CP102263_1_2229

22. alpha-D-Glucose 6-phosphate ketol-isomerase, EC 5.3.1.9
   D-glucose-6-phosphate <-> beta-D-Glucose 6-phosphate  (cytosol)
   Genes: CP102263_1_1572 or CP102263_1_3765

23. ATP:acetate phosphotransferase, EC 2.7.2.1
   ATP + Acetate <-> ADP + Acetylphosphate  (cytosol)
   Genes: CP102263_1_3050 or CP102263_1_496

24. 2-phospho-D-glycerate hydro-lyase (phosphoenolpyruvate-forming), EC 4.2.1.11
   2-Phospho-D-glycerate <-> H2O + Phosphoenolpyruvate  (cytosol)
   Genes: CP102263_1_2128 or CP102263_1_3385

25. ATP:pyruvate 2-O-phosphotransferase, EC 2.7.1.40
   H+ + ADP + Phosphoenolpyruvate -> Pyruvate + ATP  (cytosol)
   Genes: CP102263_1_765

26. GTP:pyruvate 2-O-phosphotransferase, EC 2.7.1.40
   H+ + Phosphoenolpyruvate + GDP -> Pyruvate + GTP  (cytosol)
   Genes: CP102263_1_765

27. CTP:pyruvate 2-O-phosphotransferase, EC 2.7.1.40
   H+ + Phosphoenolpyruvate + CDP -> Pyruvate + CTP  (cytosol)
   Genes: CP102263_1_765

28. UTP:pyruvate 2-O-phosphotransferase, EC 2.7.1.40
   H+ + UDP + Phosphoenolpyruvate -> Pyruvate + UTP  (cytosol)
   Genes: CP102263_1_765

29. ITP:pyruvate 2-O-phosphotransferase, EC 2.7.1.40
   H+ + Phosphoenolpyruvate + IDP -> Pyruvate + ITP  (cytosol)
   Genes: CP102263_1_765

30. ITP:D-glucose 6-phosphotransferase, EC 2.7.1.1, 2.7.1.2
   D-Glucose + ITP -> H+ + D-glucose-6-phosphate + IDP  (cytosol)
   Genes: CP102263_1_436

31. ITP:D-fructose 6-phosphotransferase, EC 2.7.1.1, 2.7.1.2
   D-Fructose + ITP -> H+ + IDP + D-fructose-6-phosphate  (cytosol)
   Genes: CP102263_1_436

32. ITP:D-mannose 6-phosphotransferase, EC 2.7.1.1, 2.7.1.2
   ITP + D-Mannose -> H+ + IDP + D-mannose-6-phosphate  (cytosol)
   Genes: CP102263_1_436

33. ITP:D-glucosamine 6-phosphotransferase, EC 2.7.1.1, 2.7.1.2
   ITP + GLUM -> H+ + IDP + D-Glucosamine phosphate  (cytosol)
   Genes: CP102263_1_436

34. ITP:D-hexose 6-phosphotransferase, EC 2.7.1.1, 2.7.1.2
   ITP + D-Hexose -> IDP + D-Hexose 6-phosphate  (cytosol)
   Genes: CP102263_1_436

35. ITP:D-hexose 6-phosphotransferase, EC 2.7.1.1, 2.7.1.2
   ITP + Sorbitol -> H+ + IDP + Sorbitol 6-phosphate  (cytosol)
   Genes: CP102263_1_436

36. ITP:D-glucose 6-phosphotransferase, EC 2.7.1.1, 2.7.1.2
   ITP + ALPHA-D-GLUCOSE -> H+ + IDP + 6-O-phosphonato-alpha-D-glucopyranose  (cytosol)
   Genes: CP102263_1_436

37. alpha-D-Glucose 6-phosphate ketol-isomerase, EC 5.3.1.9
   6-O-phosphonato-alpha-D-glucopyranose <-> 6-O-phosphonato-beta-D-fructofuranose  (cytosol)
   Genes: CP102263_1_1572 or CP102263_1_3765

38. ITP:D-glucose 6-phosphotransferase, EC 2.7.1.1, 2.7.1.2
   beta-D-Glucose + ITP -> H+ + IDP + beta-D-Glucose 6-phosphate  (cytosol)
   Genes: CP102263_1_436

39. ITP:D-fructose 6-phosphotransferase, EC 2.7.1.1, 2.7.1.2
   D-Fructose + ITP -> H+ + IDP + 6-O-phosphonato-beta-D-fructofuranose  (cytosol)
   Genes: CP102263_1_436

40. ITP:D-mannose 6-phosphotransferase, EC 2.7.1.1, 2.7.1.2
   ITP + ALPHA-D-MANNOSE -> H+ + IDP + D-mannose-6-phosphate  (cytosol)
   Genes: CP102263_1_436

41. ITP:D-mannose 6-phosphotransferase, EC 2.7.1.1, 2.7.1.2
   ITP + beta-D-Mannose -> H+ + IDP + D-mannose-6-phosphate  (cytosol)
   Genes: CP102263_1_436

42. ITP:D-glucosamine 6-phosphotransferase, EC 2.7.1.1, 2.7.1.2
   ITP + beta-D-Glucosamine -> H+ + IDP + D-Glucosamine phosphate  (cytosol)
   Genes: CP102263_1_436

43. dATP:pyruvate 2-O-phosphotransferase, EC 2.7.1.40
   H+ + Phosphoenolpyruvate + dADP -> Pyruvate + dATP  (cytosol)
   Genes: CP102263_1_765

44. dATP:D-glucose 6-phosphotransferase, EC 2.7.1.1, 2.7.1.2
   D-Glucose + dATP -> H+ + D-glucose-6-phosphate + dADP  (cytosol)
   Genes: CP102263_1_436

45. dATP:D-fructose 6-phosphotransferase, EC 2.7.1.1, 2.7.1.2
   D-Fructose + dATP -> H+ + D-fructose-6-phosphate + dADP  (cytosol)
   Genes: CP102263_1_436

46. dATP:D-mannose 6-phosphotransferase, EC 2.7.1.1, 2.7.1.2
   dATP + D-Mannose -> H+ + D-mannose-6-phosphate + dADP  (cytosol)
   Genes: CP102263_1_436

47. dATP:D-glucosamine 6-phosphotransferase, EC 2.7.1.1, 2.7.1.2
   dATP + GLUM -> H+ + D-Glucosamine phosphate + dADP  (cytosol)
   Genes: CP102263_1_436

48. dATP:D-hexose 6-phosphotransferase, EC 2.7.1.1, 2.7.1.2
   dATP + D-Hexose -> dADP + D-Hexose 6-phosphate  (cytosol)
   Genes: CP102263_1_436

49. dATP:D-hexose 6-phosphotransferase, EC 2.7.1.1, 2.7.1.2
   dATP + Sorbitol -> H+ + dADP + Sorbitol 6-phosphate  (cytosol)
   Genes: CP102263_1_436

50. dATP:D-glucose 6-phosphotransferase, EC 2.7.1.1, 2.7.1.2
   dATP + ALPHA-D-GLUCOSE -> H+ + dADP + 6-O-phosphonato-alpha-D-glucopyranose  (cytosol)
   Genes: CP102263_1_436

51. dATP:D-glucose 6-phosphotransferase, EC 2.7.1.1, 2.7.1.2
   beta-D-Glucose + dATP -> H+ + dADP + beta-D-Glucose 6-phosphate  (cytosol)
   Genes: CP102263_1_436

52. dATP:D-fructose 6-phosphotransferase, EC 2.7.1.1, 2.7.1.2
   D-Fructose + dATP -> H+ + dADP + 6-O-phosphonato-beta-D-fructofuranose  (cytosol)
   Genes: CP102263_1_436

53. dATP:D-mannose 6-phosphotransferase, EC 2.7.1.1, 2.7.1.2
   dATP + ALPHA-D-MANNOSE -> H+ + D-mannose-6-phosphate + dADP  (cytosol)
   Genes: CP102263_1_436

54. dATP:D-mannose 6-phosphotransferase, EC 2.7.1.1, 2.7.1.2
   dATP + beta-D-Mannose -> H+ + D-mannose-6-phosphate + dADP  (cytosol)
   Genes: CP102263_1_436

55. dATP:D-glucosamine 6-phosphotransferase, EC 2.7.1.1, 2.7.1.2
   dATP + beta-D-Glucosamine -> H+ + D-Glucosamine phosphate + dADP  (cytosol)
   Genes: CP102263_1_436

56. dGTP:pyruvate 2-O-phosphotransferase, EC 2.7.1.40
   H+ + Phosphoenolpyruvate + dGDP -> Pyruvate + dGTP  (cytosol)
   Genes: CP102263_1_765

57. NTP:pyruvate O2-phosphotransferase, EC 2.7.1.40
   H+ + Phosphoenolpyruvate + NDP -> Pyruvate + NTP  (cytosol)
   Genes: CP102263_1_765

58. ATP:D-fructose 6-phosphotransferase, EC 2.7.1.1, 2.7.1.2
   ATP + D-Fructose -> H+ + ADP + D-fructose-6-phosphate  (cytosol)
   Genes: CP102263_1_436

59. ATP:D-mannose 6-phosphotransferase, EC 2.7.1.1, 2.7.1.2
   ATP + D-Mannose -> H+ + ADP + D-mannose-6-phosphate  (cytosol)
   Genes: CP102263_1_436

60. ATP:beta-D-glucose 6-phosphotransferase, EC 2.7.1.1, 2.7.1.2
   beta-D-Glucose + ATP -> H+ + ADP + beta-D-Glucose 6-phosphate  (cytosol)
   Genes: CP102263_1_436

61. ATP:D-glucosamine 6-phosphotransferase, EC 2.7.1.1, 2.7.1.2
   ATP + GLUM -> H+ + ADP + D-Glucosamine phosphate  (cytosol)
   Genes: CP102263_1_436

62. ATP:D-hexose 6-phosphotransferase, EC 2.7.1.1, 2.7.1.2
   ATP + D-Hexose -> ADP + D-Hexose 6-phosphate  (cytosol)
   Genes: CP102263_1_436

63. ATP:D-hexose 6-phosphotransferase, EC 2.7.1.1, 2.7.1.2
   ATP + Sorbitol -> H+ + ADP + Sorbitol 6-phosphate  (cytosol)
   Genes: CP102263_1_436

64. 3-Phospho-D-erythronate hydro-lyase, EC 4.2.1.11
   3-Phospho-D-erythronate <-> H2O + Phosphoenol-4-deoxy-3-tetrulosonate  (cytosol)
   Genes: CP102263_1_2128 or CP102263_1_3385

65. ATP:D-fructose 6-phosphotransferase, EC 2.7.1.1, 2.7.1.2
   ATP + D-Fructose -> H+ + ADP + 6-O-phosphonato-beta-D-fructofuranose  (cytosol)
   Genes: CP102263_1_436

66. ATP:D-mannose 6-phosphotransferase, EC 2.7.1.1, 2.7.1.2
   ATP + ALPHA-D-MANNOSE -> H+ + ADP + D-mannose-6-phosphate  (cytosol)
   Genes: CP102263_1_436

67. ATP:D-mannose 6-phosphotransferase, EC 2.7.1.1, 2.7.1.2
   ATP + beta-D-Mannose -> H+ + ADP + D-mannose-6-phosphate  (cytosol)
   Genes: CP102263_1_436

68. ATP:alpha-D-glucose 6-phosphotransferase, EC 2.7.1.1, 2.7.1.2
   ATP + ALPHA-D-GLUCOSE -> H+ + ADP + 6-O-phosphonato-alpha-D-glucopyranose  (cytosol)
   Genes: CP102263_1_436

69. ATP:D-glucosamine 6-phosphotransferase, EC 2.7.1.1, 2.7.1.2
   ATP + beta-D-Glucosamine -> H+ + ADP + D-Glucosamine phosphate  (cytosol)
   Genes: CP102263_1_436

70. ATP:D-fructose 6-phosphotransferase, EC 2.7.1.1, 2.7.1.2
   ATP + FRUCTOSE -> H+ + ADP + 6-O-phosphonato-beta-D-fructofuranose  (cytosol)
   Genes: CP102263_1_436

71. Ribulose Phosphate 3 Epimerase, EC 5.1.3.1
   L-ribulose-5-phosphate <-> L-Xylulose 5-phosphate  (cytosol)
   Genes: CP102263_1_129

Genes: CP102263_1_765, CP102263_1_436, CP102263_1_3050, CP102263_1_496, CP102263_1_2128, CP102263_1_3385, CP102263_1_1572, CP102263_1_3765, CP102263_1_1735, CP102263_1_2229, CP102263_1_1991, CP102263_1_3184, CP102263_1_1387, CP102263_1_628, CP102263_1_129, CP102263_1_2004